Gut microbiome atlas model msp_0844c: Streptomycin biosynthesis
Organism: Campylobacter concisus 2 (metagenomic species pangenome msp_0844c)
4 reactions.
The model file names no subsystems; reactions are grouped by the subsystem or pathway that their identifiers have in BiGG, VMH, KEGG or MetaCyc, so a group may be only a fragment of its pathway.

- NADH + H+ + 2-Inosose → NAD + L-Inositol in the cytosol. myo-Inositol:NAD+ 2-oxidoreductase (EC 1.1.1.18), no gene assigned.
- Glucose-1-phosphate + TTP ⇌ PPi + dTDPglucose in the cytosol. dTTP:alpha-D-glucose-1-phosphate thymidylyltransferase (EC 2.7.7.24, 2.7.7.33), no gene assigned.
- dTDP-4-oxo-6-deoxy-D-glucose ⇌ dTDP-4-oxo-L-rhamnose in the cytosol. dTDP-4-dehydro-6-deoxy-D-glucose 3,5-epimerase (EC 5.1.3.13), no gene assigned.
- NADPH + H+ + dTDP-4-oxo-L-rhamnose → NADP + dTDP-rhamnose in the cytosol. dTDP-6-deoxy-L-mannose:NADP+ 4-oxidoreductase (EC 1.1.1.133), no gene assigned.